One subsystem of Lactobacillus johnsonii strain 117k (Tjmoutinho/Lactobacillus), a genome-scale metabolic model of Lactobacillus johnsonii: 10 reactions and 8 genes.
The model file names no subsystems; reactions are grouped by the subsystem or pathway that their identifiers have in BiGG, VMH, KEGG or MetaCyc, so a group may be only a fragment of its pathway.

- Phosphate + N-Ribosylnicotinamide ⇌ H+ + Nicotinamide + Ribose 1-phosphate in the cytosol. N-Ribosylnicotinamide:orthophosphate ribosyltransferase (EC 2.4.2.1), encoded by 33959_._333_._peg_._462.
- H2O + Nicotinamide → NH3 + Niacin in the cytosol. Nicotinamide amidohydrolase (EC 3.5.1.19, 3.5.1.4), encoded by 33959_._333_._peg_._639.
- Phosphate + Nicotinate D-ribonucleoside ⇌ H+ + Niacin + Ribose 1-phosphate in the cytosol. Nicotinate D-ribonucleoside:orthophosphate ribosyltransferase (EC 2.4.2.1), encoded by 33959_._333_._peg_._462.
- PPi + Nicotinate ribonucleotide ⇌ PRPP + Niacin in the cytosol. Nicotinate D-ribonucleotide:diphosphate phosphoribosyltransferase (EC 2.4.2.11), encoded by 33959_._333_._peg_._367.
- H+ + PRPP + Quinolinate → CO2 + PPi + Nicotinate ribonucleotide in the cytosol. Nicotinate-nucleotide:pyrophosphate phosphoribosyltransferase (carboxylating) (EC 2.4.2.19), encoded by 33959_._333_._peg_._1125.
- ATP + Nicotinate ribonucleotide ⇌ PPi + Deamido-NAD in the cytosol. ATP:nicotinamide-nucleotide adenylyltransferase (EC 2.7.7.1, 2.7.7.18), encoded by 33959_._333_._peg_._863 or 33959_._333_._peg_._863.
- ATP + NH3 + Deamido-NAD → NAD + PPi + AMP + 2 H+ in the cytosol. deamido-NAD+:ammonia ligase (AMP-forming) (EC 6.3.1.5, 6.3.5.1), encoded by 33959_._333_._peg_._368.
- ATP + N-Ribosylnicotinamide ⇌ ADP + H+ + Nicotinamide ribonucleotide in the cytosol. ATP:N-ribosylnicotinamide 5'-phosphotransferase (EC 2.7.1.22), encoded by 33959_._333_._peg_._1443.
- ATP + Nicotinamide ribonucleotide ⇌ NAD + PPi in the cytosol. ATP:nicotinamide-nucleotide adenylyltransferase (EC 2.7.7.1, 2.7.7.18), encoded by 33959_._333_._peg_._863.
- ATP + NAD ⇌ NADP + ADP + H+ in the cytosol. ATP:NAD+ 2'-phosphotransferase (EC 2.7.1.23), encoded by 33959_._333_._peg_._813.

Genes: 33959_._333_._peg_._1125, 33959_._333_._peg_._639, 33959_._333_._peg_._863, 33959_._333_._peg_._462, 33959_._333_._peg_._367, 33959_._333_._peg_._1443, 33959_._333_._peg_._813, 33959_._333_._peg_._368

Subsystem: Nicotinate and nicotinamide metabolism